A KEGG organism pathway
Organism: Aeromonas bestiarum (Prokaryotes > Bacteria > other Gammaproteobacteria > Aeromonas) (part 3 of 3)
The steps and any description are KEGG's general ones. This genome's genes are matched to them by orthology.

[Further reactions]
- Phosphatidate <=> 1-Acyl-sn-glycerol 3-phosphate. Phosphatidate + CoA <=> 1-Acyl-sn-glycerol 3-phosphate + Acyl-CoA (R02241, EC 2.3.1.51). Catalysed by 1-acyl-sn-glycerol-3-phosphate acyltransferase: IU367_02820.
- 1,2-Diacyl-sn-glycerol <=> Phosphatidate. ATP + 1,2-Diacyl-sn-glycerol <=> ADP + Phosphatidate (R02240, EC 2.7.1.107). Catalysed by diacylglycerol kinase (ATP): IU367_08015.
- Links Triacylglycerol and 1,2-Diacyl-sn-glycerol. Triacylglycerol + CoA <=> 1,2-Diacyl-sn-glycerol + Acyl-CoA (R02251, EC 2.3.1.20). Catalysed by wax synthase / diacylglycerol O-acyltransferase: IU367_10915.
- ADP <=> ATP. ATP + NDP <=> ADP + Nucleoside triphosphate (R00331, EC 2.7.4.6). Catalysed by nucleoside-diphosphate kinase: ndk (IU367_13125).
- L-Glutamate 5-semialdehyde <=> L-Glutamyl 5-phosphate. L-Glutamate 5-semialdehyde + Orthophosphate + NADP+ <=> L-Glutamyl 5-phosphate + NADPH + H+ (R03313, EC 1.2.1.41). Catalysed by glutamate-5-semialdehyde dehydrogenase: IU367_04280.
- N-Acetyl-L-glutamate 5-semialdehyde <=> N-Acetyl-L-glutamate 5-phosphate. N-Acetyl-L-glutamate 5-semialdehyde + Orthophosphate + NADP+ <=> N-Acetyl-L-glutamate 5-phosphate + NADPH + H+ (R03443, EC 1.2.1.38). Catalysed by N-acetyl-gamma-glutamyl-phosphate reductase: argC (IU367_18775).
- L-Ornithine <=> Putrescine. L-Ornithine <=> Putrescine + CO2 (R00670, EC 4.1.1.17). Catalysed by ornithine decarboxylase: IU367_15595.
- S-Adenosylmethioninamine + Putrescine <=> Spermidine. S-Adenosylmethioninamine + Putrescine <=> 5'-Methylthioadenosine + Spermidine (R01920, EC 2.5.1.16). Catalysed by spermidine synthase: IU367_01035.
- sn-Glycerol 3-phosphate <=> Glycerone phosphate. sn-Glycerol 3-phosphate + NAD+ <=> Glycerone phosphate + NADH + H+ (R00842, EC 1.1.1.94). Catalysed by glycerol-3-phosphate dehydrogenase (NAD(P)+): gpsA (IU367_01110).
- sn-Glycerol 3-phosphate <=> Glycerone phosphate. sn-Glycerol 3-phosphate + NADP+ <=> Glycerone phosphate + NADPH + H+ (R00844, EC 1.1.1.94). Catalysed by glycerol-3-phosphate dehydrogenase (NAD(P)+): gpsA.
- sn-Glycerol 3-phosphate <=> Glycerone phosphate. sn-Glycerol 3-phosphate + FAD <=> Glycerone phosphate + FADH2 (R00848, EC 1.1.5.3). Catalysed by glycerol-3-phosphate dehydrogenase: glpA (IU367_09705), glpD (IU367_13700); glycerol-3-phosphate dehydrogenase subunit B: glpB (IU367_09700); glycerol-3-phosphate dehydrogenase subunit C: glpC (IU367_09695).
- sn-Glycerol 3-phosphate <=> 1-Acyl-sn-glycerol 3-phosphate. sn-Glycerol 3-phosphate + Acyl-CoA <=> 1-Acyl-sn-glycerol 3-phosphate + CoA (R00851, EC 2.3.1.15). Catalysed by glycerol-3-phosphate O-acyltransferase: plsB (IU367_00555).
- sn-Glycerol 3-phosphate <=> 1-Acyl-sn-glycerol 3-phosphate. Acyl phosphate + sn-Glycerol 3-phosphate <=> 1-Acyl-sn-glycerol 3-phosphate + Orthophosphate (R12241, EC 2.3.1.275). Catalysed by acyl phosphate:glycerol-3-phosphate acyltransferase: plsY (IU367_19415).
- D-Ribulose 5-phosphate <=> D-Xylulose 5-phosphate (R01529, EC 5.1.3.1). Catalysed by ribulose-phosphate 3-epimerase: IU367_05535.
- 2-Polyprenyl-6-methoxyphenol <=> 2-Polyprenyl-6-methoxy-1,4-benzoquinone. 2-Polyprenyl-6-methoxyphenol + Oxygen <=> 2-Polyprenyl-6-methoxy-1,4-benzoquinone + H2O (R08773, EC 1.14.13.-). Catalysed by 2-octaprenyl-6-methoxyphenol hydroxylase: ubiH.
- 2-Polyprenyl-6-methoxy-1,4-benzoquinone <=> 2-Polyprenyl-3-methyl-6-methoxy-1,4-benzoquinone. 2-Polyprenyl-6-methoxy-1,4-benzoquinone + S-Adenosyl-L-methionine <=> 2-Polyprenyl-3-methyl-6-methoxy-1,4-benzoquinone + S-Adenosyl-L-homocysteine (R08774). Catalysed by demethylmenaquinone methyltransferase / 2-methoxy-6-polyprenyl-1,4-benzoquinol methylase: ubiE.
- 2-Polyprenyl-3-methyl-6-methoxy-1,4-benzoquinone <=> 2-Polyprenyl-3-methyl-5-hydroxy-6-methoxy-1,4-benzoquinone. 2-Polyprenyl-3-methyl-6-methoxy-1,4-benzoquinone + Reduced acceptor + Oxygen <=> 2-Polyprenyl-3-methyl-5-hydroxy-6-methoxy-1,4-benzoquinone + Acceptor + H2O (R08775, EC 1.14.13.-). Catalysed by 3-demethoxyubiquinol 3-hydroxylase: IU367_05275.
- D-Fructose 6-phosphate <=> D-Fructose 1,6-bisphosphate. ATP + D-Fructose 6-phosphate <=> ADP + D-Fructose 1,6-bisphosphate (R00756, EC 2.7.1.11). Catalysed by 6-phosphofructokinase 1: pfkA (IU367_10085).
- D-Fructose 1,6-bisphosphate <=> Glycerone phosphate + D-Glyceraldehyde 3-phosphate (R01068, EC 4.1.2.13). Catalysed by fructose-bisphosphate aldolase, class II: fbaA (IU367_17785).
- D-Glyceraldehyde 3-phosphate <=> Glycerone phosphate (R01015, EC 5.3.1.1). Catalysed by triosephosphate isomerase (TIM): IU367_04840, IU367_10090.
- D-Glyceraldehyde 3-phosphate <=> 3-Phospho-D-glyceroyl phosphate. D-Glyceraldehyde 3-phosphate + Orthophosphate + NAD+ <=> 3-Phospho-D-glyceroyl phosphate + NADH + H+ (R01061, EC 1.2.1.12). Catalysed by glyceraldehyde 3-phosphate dehydrogenase (phosphorylating): gap (IU367_03395), IU367_04570.
- D-Glyceraldehyde 3-phosphate + D-Fructose 6-phosphate <=> D-Erythrose 4-phosphate + D-Xylulose 5-phosphate. D-Fructose 6-phosphate + D-Glyceraldehyde 3-phosphate <=> D-Erythrose 4-phosphate + D-Xylulose 5-phosphate (R01067, EC 2.2.1.1). Catalysed by transketolase: tkt (IU367_05855).
- D-Glyceraldehyde 3-phosphate + Sedoheptulose 7-phosphate <=> D-Xylulose 5-phosphate + D-Ribose 5-phosphate. Sedoheptulose 7-phosphate + D-Glyceraldehyde 3-phosphate <=> D-Ribose 5-phosphate + D-Xylulose 5-phosphate (R01641, EC 2.2.1.1). Catalysed by transketolase: tkt.
- D-Ribose 5-phosphate <=> 5-Phospho-alpha-D-ribose 1-diphosphate. ATP + D-Ribose 5-phosphate <=> AMP + 5-Phospho-alpha-D-ribose 1-diphosphate (R01049, EC 2.7.6.1). Catalysed by ribose-phosphate pyrophosphokinase: IU367_05700.
- D-Ribose 5-phosphate <=> D-Ribulose 5-phosphate (R01056, EC 5.3.1.6). Catalysed by ribose 5-phosphate isomerase A: rpiA (IU367_08025).
- D-Glyceraldehyde 3-phosphate + Sedoheptulose 7-phosphate <=> D-Erythrose 4-phosphate + D-Fructose 6-phosphate. Sedoheptulose 7-phosphate + D-Glyceraldehyde 3-phosphate <=> D-Erythrose 4-phosphate + D-Fructose 6-phosphate (R08575, EC 2.2.1.2). Catalysed by transaldolase: tal (IU367_05775).
- D-Fructose 6-phosphate <=> D-Fructose 1,6-bisphosphate. D-Fructose 1,6-bisphosphate + H2O <=> D-Fructose 6-phosphate + Orthophosphate (R00762, EC 3.1.3.11). Catalysed by fructose-1,6-bisphosphatase II: glpX (IU367_01965); fructose-1,6-bisphosphatase I: fbp (IU367_12260).
- L-2-Aminoadipate <=> 2-Oxoadipate. L-2-Aminoadipate + 2-Oxoglutarate <=> 2-Oxoadipate + L-Glutamate (R01939, EC 2.6.1.39). Catalysed by 2-aminoadipate transaminase: IU367_17230.
- 2-Oxoadipate <=> Glutaryl-CoA. 2-Oxoadipate + CoA + NAD+ <=> Glutaryl-CoA + CO2 + NADH + H+ (R01933, EC 1.2.1.-). Catalysed by dihydrolipoyl dehydrogenase: lpdA; 2-oxoglutarate dehydrogenase E2 component (dihydrolipoamide succinyltransferase): odhB.
- Indole <=> L-Tryptophan. L-Serine + Indole <=> L-Tryptophan + H2O (R00674, EC 4.2.1.20). Catalysed by tryptophan synthase alpha chain: trpA; tryptophan synthase beta chain: trpB.
- L-Arginine <=> L-Citrulline. L-Arginine + H2O <=> L-Citrulline + Ammonia (R00552, EC 3.5.3.6). Catalysed by arginine deiminase: arcA (IU367_20660).
- L-Arginine <=> Agmatine. L-Arginine <=> Agmatine + CO2 (R00566, EC 4.1.1.19). Catalysed by arginine decarboxylase: speA (IU367_13905).
- Agmatine <=> N-Carbamoylputrescine. Agmatine + H2O <=> N-Carbamoylputrescine + Ammonia (R01416, EC 3.5.3.12). Catalysed by agmatine deiminase: aguA (IU367_18020), IU367_20220.
- Prephenate <=> 3-(4-Hydroxyphenyl)pyruvate. Prephenate + NAD+ <=> 3-(4-Hydroxyphenyl)pyruvate + CO2 + NADH + H+ (R01728, EC 1.3.1.12). Catalysed by chorismate mutase / prephenate dehydrogenase: tyrA.
- Isocitrate <=> 2-Oxoglutarate. Isocitrate + NAD+ <=> 2-Oxoglutarate + CO2 + NADH + H+ (R00709, EC 1.1.1.41). Catalysed by isocitrate dehydrogenase (NAD+): IU367_16210.
- Isocitrate <=> Oxalosuccinate. Isocitrate + NADP+ <=> Oxalosuccinate + NADPH + H+ (R01899, EC 1.1.1.42). Catalysed by isocitrate dehydrogenase: icd (IU367_14730).
- Oxalosuccinate <=> 2-Oxoglutarate. Oxalosuccinate <=> 2-Oxoglutarate + CO2 (R00268, EC 1.1.1.42). Catalysed by isocitrate dehydrogenase: icd.
- (S)-Malate <=> Fumarate. (S)-Malate <=> Fumarate + H2O (R01082, EC 4.2.1.2). Catalysed by fumarate hydratase, class I: IU367_09835; fumarate hydratase, class II: fumC (IU367_04915).
- D-Glucose 1-phosphate <=> alpha-D-Glucose 6-phosphate (R00959, EC 5.4.2.2). Catalysed by phosphoglucomutase: IU367_14275.
- alpha-D-Glucose 6-phosphate <=> beta-D-Glucose 6-phosphate (R02739, EC 5.1.3.15, 5.3.1.9). Catalysed by glucose-6-phosphate 1-epimerase: IU367_03390; glucose-6-phosphate isomerase: pgi (IU367_00420); glucose-6-phosphate isomerase, archaeal: IU367_10280.
- D-Glucono-1,5-lactone 6-phosphate <=> 6-Phospho-D-gluconate. D-Glucono-1,5-lactone 6-phosphate + H2O <=> 6-Phospho-D-gluconate (R02035, EC 3.1.1.31). Catalysed by 6-phosphogluconolactonase: IU367_06190.
- alpha-D-Glucose 6-phosphate <=> beta-D-Fructose 6-phosphate (R02740, EC 5.3.1.9). Catalysed by glucose-6-phosphate isomerase: pgi; glucose-6-phosphate isomerase, archaeal: IU367_10280.
- alpha-D-Glucose 6-phosphate <=> D-Fructose 6-phosphate (R13199, EC 5.3.1.9). Catalysed by glucose-6-phosphate isomerase: pgi; glucose-6-phosphate isomerase, archaeal: IU367_10280.
- D-Glucose 1-phosphate <=> D-Glucose 6-phosphate (R08639, EC 5.4.2.2). Catalysed by phosphoglucomutase: IU367_14275.
- D-Glucose 6-phosphate <=> D-Glucose. ATP + D-Glucose <=> ADP + D-Glucose 6-phosphate (R00299, EC 2.7.1.2). Catalysed by glucokinase: glk (IU367_15220).
- D-Gluconic acid <=> 6-Phospho-D-gluconate. ATP + D-Gluconic acid <=> ADP + 6-Phospho-D-gluconate (R01737, EC 2.7.1.12). Catalysed by gluconokinase: IU367_01065.
- D-Glucose 6-phosphate <=> D-Fructose 6-phosphate (R00771, EC 5.3.1.9). Catalysed by glucose-6-phosphate isomerase: pgi; glucose-6-phosphate isomerase, archaeal: IU367_10280.
- 1D-myo-Inositol 3-phosphate <=> myo-Inositol. 1D-myo-Inositol 3-phosphate + H2O <=> myo-Inositol + Orthophosphate (R01187, EC 3.1.3.25). Catalysed by myo-inositol-1(or 4)-monophosphatase: suhB (IU367_13335).
- Starch <=> D-Glucose 1-phosphate. Starch + Orthophosphate <=> Amylose + D-Glucose 1-phosphate (R02111, EC 2.4.1.1). Catalysed by glycogen phosphorylase: IU367_09850; 4-alpha-glucanotransferase: malQ (IU367_03400).
- Starch <=> Maltose + Dextrin. Starch <=> Dextrin + Maltose (R02112, EC 3.2.1.1). Catalysed by alpha-amylase: IU367_15445, IU367_15900.
- Maltodextrin <=> Maltose. Maltodextrin + H2O <=> Maltose (R11262, EC 3.2.1.1). Catalysed by alpha-amylase: IU367_15445, IU367_15900.
- L-Homoserine <=> O-Succinyl-L-homoserine. Succinyl-CoA + L-Homoserine <=> CoA + O-Succinyl-L-homoserine (R01777, EC 2.3.1.46). Catalysed by homoserine O-succinyltransferase/O-acetyltransferase: metA (IU367_02095).
- O-Succinyl-L-homoserine <=> Succinate + L-Cystathionine. O-Succinyl-L-homoserine + L-Cysteine <=> L-Cystathionine + Succinate (R03260, EC 2.5.1.48). Catalysed by cystathionine gamma-synthase: metB (IU367_02605).
- Succinate <=> Succinyl-CoA. ATP + Succinate + CoA <=> ADP + Orthophosphate + Succinyl-CoA (R00405, EC 6.2.1.5). Catalysed by succinyl-CoA synthetase alpha subunit: sucD (IU367_09520); succinyl-CoA synthetase beta subunit: sucC (IU367_09515).
- Succinate <=> Fumarate. Quinone + Succinate <=> Hydroquinone + Fumarate (R02164, EC 1.3.5.1). Catalysed by succinate dehydrogenase flavoprotein subunit: sdhA (IU367_09495); succinate dehydrogenase iron-sulfur subunit: IU367_09500; succinate dehydrogenase cytochrome b subunit: sdhC (IU367_09485); succinate dehydrogenase membrane anchor subunit: sdhD (IU367_09490); succinate dehydrogenase flavoprotein subunit: frdA (IU367_05420); succinate dehydrogenase iron-sulfur subunit: IU367_05415; succinate dehydrogenase subunit C: IU367_05410; succinate dehydrogenase subunit D: frdD (IU367_05405).
- L-Threonine <=> 2-Oxobutanoate. L-Threonine <=> 2-Oxobutanoate + Ammonia (R00996, EC 4.3.1.19). Catalysed by threonine dehydratase: ilvA.
- Fe-coproporphyrin III <=> Coproporphyrin III. Fe-coproporphyrin III + 2 H+ <=> Coproporphyrin III + Fe2+ (R11329, EC 4.99.1.9). Catalysed by protoporphyrin/coproporphyrin ferrochelatase: hemH.
- Aminofructose 6-phosphate <=> Iminoerythrose 4-phosphate. Aminofructose 6-phosphate + D-Ribose 5-phosphate <=> Iminoerythrose 4-phosphate + Sedoheptulose 7-phosphate (R06590, EC 2.2.1.1). Catalysed by transketolase: tkt.
- AMP <=> ADP. ATP + AMP <=> 2 ADP (R00127, EC 2.7.4.3). Catalysed by adenylate kinase: adk (IU367_12525).
- IMP <=> 1-(5'-Phosphoribosyl)-5-formamido-4-imidazolecarboxamide. IMP + H2O <=> 1-(5'-Phosphoribosyl)-5-formamido-4-imidazolecarboxamide (R01127, EC 3.5.4.10). Catalysed by phosphoribosylaminoimidazolecarboxamide formyltransferase / IMP cyclohydrolase: purH (IU367_17540).
- IMP <=> Xanthosine 5'-phosphate. IMP + NAD+ + H2O <=> Xanthosine 5'-phosphate + NADH + H+ (R01130, EC 1.1.1.205). Catalysed by IMP dehydrogenase: guaB (IU367_12315).
- Xanthosine 5'-phosphate <=> Xanthine. Xanthosine 5'-phosphate + Diphosphate <=> Xanthine + 5-Phospho-alpha-D-ribose 1-diphosphate (R02142, EC 2.4.2.22, 2.4.2.8). Catalysed by hypoxanthine phosphoribosyltransferase: hpt (IU367_03735); xanthine phosphoribosyltransferase: gpt (IU367_04260).
- Xanthosine 5'-phosphate <=> Xanthosine. Xanthosine 5'-phosphate + H2O <=> Xanthosine + Orthophosphate (R02719, EC 3.1.3.5). Catalysed by 5'-nucleotidase: IU367_05695, IU367_09445; 5'-nucleotidase: IU367_08430; 5'/3'-nucleotidase: surE (IU367_17610); 5'-nucleotidase / UDP-sugar diphosphatase: IU367_16635.
- Xanthosine <=> Xanthine. Xanthosine + Orthophosphate <=> Xanthine + alpha-D-Ribose 1-phosphate (R02297, EC 2.4.2.1). Catalysed by purine-nucleoside phosphorylase: deoD (IU367_03090), deoD (IU367_06440); purine/pyrimidine-nucleoside phosphorylase: IU367_11580.
- L-Asparagine <=> L-Aspartate. ATP + L-Aspartate + Ammonia <=> AMP + Diphosphate + L-Asparagine (R00483, EC 6.3.1.1). Catalysed by aspartate--ammonia ligase: IU367_20535.
- L-Asparagine <=> L-Aspartate. L-Asparagine + H2O <=> L-Aspartate + Ammonia (R00485, EC 3.5.1.1). Catalysed by L-asparaginase: ansA (IU367_04560), ansB (IU367_19315).
- Sulfate <=> Adenylyl sulfate. ATP + Sulfate <=> Diphosphate + Adenylyl sulfate (R00529, EC 2.7.7.4). Catalysed by sulfate adenylyltransferase subunit 1: cysN (IU367_03645); sulfate adenylyltransferase subunit 2: cysD (IU367_03640).
- L-Asparagine <=> L-Aspartate. ATP + L-Aspartate + L-Glutamine + H2O <=> AMP + Diphosphate + L-Asparagine + L-Glutamate (R00578, EC 6.3.5.4). Catalysed by asparagine synthase (glutamine-hydrolysing): asnB (IU367_08415).
- N-Acetylornithine <=> L-Ornithine. N-Acetylornithine + H2O <=> Acetate + L-Ornithine (R00669, EC 3.5.1.16). Catalysed by acetylornithine deacetylase: argE (IU367_18780).
- Ethanol <=> Acetaldehyde. Ethanol + NAD+ <=> Acetaldehyde + NADH + H+ (R00754, EC 1.1.1.1). Catalysed by S-(hydroxymethyl)glutathione dehydrogenase / alcohol dehydrogenase: IU367_00715; acetaldehyde dehydrogenase / alcohol dehydrogenase: adhE (IU367_08620); alcohol dehydrogenase: yiaY (IU367_14665).
- 5-Phosphoribosylamine <=> 5-Phospho-alpha-D-ribose 1-diphosphate. 5-Phosphoribosylamine + Diphosphate + L-Glutamate <=> L-Glutamine + 5-Phospho-alpha-D-ribose 1-diphosphate + H2O (R01072, EC 2.4.2.14). Catalysed by amidophosphoribosyltransferase: purF (IU367_09195).
- L-Leucine <=> 4-Methyl-2-oxopentanoate. L-Leucine + 2-Oxoglutarate <=> 4-Methyl-2-oxopentanoate + L-Glutamate (R01090, EC 2.6.1.42). Catalysed by branched-chain amino acid aminotransferase: IU367_21055.
- Butanoyl-CoA <=> Crotonoyl-CoA. Butanoyl-CoA + NAD+ <=> Crotonoyl-CoA + NADH + H+ (R01171, EC 1.3.1.44). Catalysed by enoyl-[acyl-carrier protein] reductase / trans-2-enoyl-CoA reductase (NAD+): IU367_00275, IU367_08555.
- alpha-D-Glucose <=> beta-D-Glucose (R01602, EC 5.1.3.3). Catalysed by aldose 1-epimerase: galM (IU367_20725).
- beta-D-Glucose <=> beta-D-Glucose 6-phosphate. ATP + beta-D-Glucose <=> ADP + beta-D-Glucose 6-phosphate (R01600, EC 2.7.1.2). Catalysed by glucokinase: glk.
- beta-D-Glucose <=> beta-D-Glucose 6-phosphate. Polyphosphate + beta-D-Glucose <=> Polyphosphate + beta-D-Glucose 6-phosphate (R02187, EC 2.7.1.63). Catalysed by polyphosphate glucokinase: IU367_17090.
- Apo-[acyl-carrier protein] <=> Acyl-carrier protein. CoA + Apo-[acyl-carrier protein] <=> Adenosine 3',5'-bisphosphate + Acyl-carrier protein (R01625, EC 2.7.8.7). Catalysed by enterobactin synthetase component D / holo-[acyl-carrier protein] synthase: amoD.
- alpha-D-Glucose <=> alpha-D-Glucose 6-phosphate. ATP + alpha-D-Glucose <=> ADP + alpha-D-Glucose 6-phosphate (R01786, EC 2.7.1.2). Catalysed by glucokinase: glk.
- (S)-3-Hydroxybutanoyl-CoA <=> Acetoacetyl-CoA. (S)-3-Hydroxybutanoyl-CoA + NAD+ <=> Acetoacetyl-CoA + NADH + H+ (R01975, EC 1.1.1.35). Catalysed by 3-hydroxyacyl-CoA dehydrogenase / enoyl-CoA hydratase / 3-hydroxybutyryl-CoA epimerase: fadJ (IU367_11500); 3-hydroxyacyl-CoA dehydrogenase / enoyl-CoA hydratase / 3-hydroxybutyryl-CoA epimerase / enoyl-CoA isomerase: fadB (IU367_21300).
- alpha-D-Glucose <=> alpha-D-Glucose 6-phosphate. Polyphosphate + alpha-D-Glucose <=> Polyphosphate + alpha-D-Glucose 6-phosphate (R02189, EC 2.7.1.63). Catalysed by polyphosphate glucokinase: IU367_17090.
- N-Acetylornithine <=> N-Acetyl-L-glutamate 5-semialdehyde. N-Acetylornithine + 2-Oxoglutarate <=> N-Acetyl-L-glutamate 5-semialdehyde + L-Glutamate (R02283, EC 2.6.1.11). Catalysed by acetylornithine/N-succinyldiaminopimelate aminotransferase: IU367_05560.
- Prunasin <=> Mandelonitrile. Prunasin + H2O <=> Mandelonitrile + D-Glucose (R02558, EC 3.2.1.21). Catalysed by beta-glucosidase: IU367_08235.
- Long-chain alcohol <=> Wax ester. Long-chain acyl-CoA + Long-chain alcohol <=> CoA + Wax ester (R13459, EC 2.3.1.75). Catalysed by wax synthase / diacylglycerol O-acyltransferase: IU367_10915.
- Prunasin <=> Amygdalin. Prunasin + D-Glucose <=> Amygdalin + H2O (R02985, EC 3.2.1.21). Catalysed by beta-glucosidase: IU367_08235.
- (S)-3-Hydroxybutanoyl-CoA <=> Crotonoyl-CoA. (S)-3-Hydroxybutanoyl-CoA <=> Crotonoyl-CoA + H2O (R03026, EC 4.2.1.17). Catalysed by 3-hydroxyacyl-CoA dehydrogenase / enoyl-CoA hydratase / 3-hydroxybutyryl-CoA epimerase: fadJ; 3-hydroxyacyl-CoA dehydrogenase / enoyl-CoA hydratase / 3-hydroxybutyryl-CoA epimerase / enoyl-CoA isomerase: fadB.
- Links (S)-2-Methylbutanoyl-CoA and CoA. (S)-2-Methylbutanoyl-CoA + Enzyme N6-(dihydrolipoyl)lysine <=> CoA + [Dihydrolipoyllysine-residue (2-methylpropanoyl)transferase] S-(2-methylbutanoyl)dihydrolipoyllysine (R03174, EC 2.3.1.168). Catalysed by 2-oxoisovalerate dehydrogenase E2 component (dihydrolipoyl transacylase): IU367_07195.
- 5-Phosphoribosylamine <=> 5'-Phosphoribosylglycinamide. ATP + 5-Phosphoribosylamine + Glycine <=> ADP + Orthophosphate + 5'-Phosphoribosylglycinamide (R04144, EC 6.3.4.13). Catalysed by phosphoribosylamine---glycine ligase: purD (IU367_17545).
- 5'-Phosphoribosylglycinamide <=> 5'-Phosphoribosyl-N-formylglycinamide. 10-Formyltetrahydrofolate + 5'-Phosphoribosylglycinamide <=> Tetrahydrofolate + 5'-Phosphoribosyl-N-formylglycinamide (R04325, EC 2.1.2.2). Catalysed by phosphoribosylglycinamide formyltransferase 1: purN (IU367_07410).
- 5'-Phosphoribosyl-N-formylglycinamide <=> 2-(Formamido)-N1-(5'-phosphoribosyl)acetamidine. ATP + 5'-Phosphoribosyl-N-formylglycinamide + L-Glutamine + H2O <=> ADP + Orthophosphate + 2-(Formamido)-N1-(5'-phosphoribosyl)acetamidine + L-Glutamate (R04463, EC 6.3.5.3). Catalysed by phosphoribosylformylglycinamidine synthase: purL (IU367_13070).
- 2-(Formamido)-N1-(5'-phosphoribosyl)acetamidine <=> Aminoimidazole ribotide. ATP + 2-(Formamido)-N1-(5'-phosphoribosyl)acetamidine <=> ADP + Orthophosphate + Aminoimidazole ribotide (R04208, EC 6.3.3.1). Catalysed by phosphoribosylformylglycinamidine cyclo-ligase: purM (IU367_07415).
- 5-Carboxyamino-1-(5-phospho-D-ribosyl)imidazole <=> 1-(5-Phospho-D-ribosyl)-5-amino-4-imidazolecarboxylate (R07405, EC 5.4.99.18). Catalysed by 5-(carboxyamino)imidazole ribonucleotide mutase: purE (IU367_00945).
- 1-(5-Phospho-D-ribosyl)-5-amino-4-imidazolecarboxylate <=> 1-(5'-Phosphoribosyl)-5-amino-4-(N-succinocarboxamide)-imidazole. ATP + 1-(5-Phospho-D-ribosyl)-5-amino-4-imidazolecarboxylate + L-Aspartate <=> ADP + Orthophosphate + 1-(5'-Phosphoribosyl)-5-amino-4-(N-succinocarboxamide)-imidazole (R04591, EC 6.3.2.6). Catalysed by phosphoribosylaminoimidazole-succinocarboxamide synthase: IU367_04040.
- 1-(5'-Phosphoribosyl)-5-amino-4-(N-succinocarboxamide)-imidazole <=> 1-(5'-Phosphoribosyl)-5-amino-4-imidazolecarboxamide. 1-(5'-Phosphoribosyl)-5-amino-4-(N-succinocarboxamide)-imidazole <=> Fumarate + 1-(5'-Phosphoribosyl)-5-amino-4-imidazolecarboxamide (R04559, EC 4.3.2.2). Catalysed by adenylosuccinate lyase: purB (IU367_14850).
- 1-(5'-Phosphoribosyl)-5-amino-4-imidazolecarboxamide <=> 1-(5'-Phosphoribosyl)-5-formamido-4-imidazolecarboxamide. 10-Formyltetrahydrofolate + 1-(5'-Phosphoribosyl)-5-amino-4-imidazolecarboxamide <=> Tetrahydrofolate + 1-(5'-Phosphoribosyl)-5-formamido-4-imidazolecarboxamide (R04560, EC 2.1.2.3). Catalysed by phosphoribosylaminoimidazolecarboxamide formyltransferase / IMP cyclohydrolase: purH.
- 5'-Phosphoribosylglycinamide <=> 5'-Phosphoribosyl-N-formylglycinamide. Formate + ATP + 5'-Phosphoribosylglycinamide <=> ADP + Orthophosphate + 5'-Phosphoribosyl-N-formylglycinamide (R06974, EC 6.3.1.21). Catalysed by phosphoribosylglycinamide formyltransferase 2: purT (IU367_11675).
- (2S,3S)-3-Hydroxy-2-methylbutanoyl-CoA <=> 2-Methylacetoacetyl-CoA. (2S,3S)-3-Hydroxy-2-methylbutanoyl-CoA + NAD+ <=> 2-Methylacetoacetyl-CoA + NADH + H+ (R04203, EC 1.1.1.35). Catalysed by 3-hydroxyacyl-CoA dehydrogenase / enoyl-CoA hydratase / 3-hydroxybutyryl-CoA epimerase: fadJ; 3-hydroxyacyl-CoA dehydrogenase / enoyl-CoA hydratase / 3-hydroxybutyryl-CoA epimerase / enoyl-CoA isomerase: fadB.
- (2S,3S)-3-Hydroxy-2-methylbutanoyl-CoA <=> 2-Methylbut-2-enoyl-CoA. (2S,3S)-3-Hydroxy-2-methylbutanoyl-CoA <=> 2-Methylbut-2-enoyl-CoA + H2O (R04204, EC 4.2.1.17). Catalysed by 3-hydroxyacyl-CoA dehydrogenase / enoyl-CoA hydratase / 3-hydroxybutyryl-CoA epimerase: fadJ; 3-hydroxyacyl-CoA dehydrogenase / enoyl-CoA hydratase / 3-hydroxybutyryl-CoA epimerase / enoyl-CoA isomerase: fadB.
- 2-Octaprenyl-6-methoxy-1,4-benzoquinone <=> 2-Octaprenyl-3-methyl-6-methoxy-1,4-benzoquinone. 2-Octaprenyl-6-methoxy-1,4-benzoquinone + S-Adenosyl-L-methionine <=> 2-Octaprenyl-3-methyl-6-methoxy-1,4-benzoquinone + S-Adenosyl-L-homocysteine (R04990). Catalysed by demethylmenaquinone methyltransferase / 2-methoxy-6-polyprenyl-1,4-benzoquinol methylase: ubiE.
- 2-Octaprenyl-3-methyl-5-hydroxy-6-methoxy-1,4-benzoquinone <=> Ubiquinone-8. 2-Octaprenyl-3-methyl-5-hydroxy-6-methoxy-1,4-benzoquinone + S-Adenosyl-L-methionine <=> Ubiquinone-8 + S-Adenosyl-L-homocysteine (R05614, EC 2.1.1.64). Catalysed by 2-polyprenyl-6-hydroxyphenyl methylase / 3-demethylubiquinone-9 3-methyltransferase: ubiG.
- UDP-glucose <=> D-Glucose 1-phosphate. UTP + D-Glucose 1-phosphate <=> Diphosphate + UDP-glucose (R00289, EC 2.7.7.9). Catalysed by UTP--glucose-1-phosphate uridylyltransferase: galU (IU367_17325).
- D-Fructose <=> D-Fructose 6-phosphate. ATP + D-Fructose <=> ADP + D-Fructose 6-phosphate (R00760, EC 2.7.1.4). Catalysed by fructokinase: IU367_06620, IU367_17800.
- Sucrose <=> D-Fructose. Sucrose + H2O <=> D-Fructose + D-Glucose (R00801, EC 3.2.1.20, 3.2.1.26). Catalysed by alpha-glucosidase: malZ (IU367_20940); beta-fructofuranosidase: IU367_06630.
- (S)-3-Methyl-2-oxopentanoic acid + Enzyme N6-(lipoyl)lysine <=> [Dihydrolipoyllysine-residue (2-methylpropanoyl)transferase] S-(2-methylbutanoyl)dihydrolipoyllysine + CO2 (R04225, EC 1.2.4.4). Catalysed by 2-oxoisovalerate dehydrogenase E1 component subunit alpha: pdhA (IU367_07185); 2-oxoisovalerate dehydrogenase E1 component subunit beta: IU367_07190.
- Enzyme N6-(dihydrolipoyl)lysine + NAD+ <=> Enzyme N6-(lipoyl)lysine + NADH + H+ (R07618, EC 1.8.1.4). Catalysed by dihydrolipoyl dehydrogenase: lpdA.
- Sinigrin-6-phosphate + H2O <=> Allyl isothiocyanate + Sulfate + D-Glucose 6-phosphate (R13792, EC 3.2.1.86). Catalysed by 6-phospho-beta-glucosidase: IU367_11795.

[Other genes on the map]
- glpE (IU367_21460): thiosulfate sulfurtransferase GlpE [K02439; EC 2.8.1.1]
- plsX (IU367_11050): phosphate acyltransferase PlsX [K03621; EC 2.3.1.274]
- IU367_04955: TauD/TfdA family dioxygenase [K22874; EC 1.14.20.9, 1.14.20.10]
- IU367_04950: isocyanide synthase family protein [K22952; EC 4.1.99.24]
- IU367_13185: SCP2 domain-containing protein [K24843]

This pathway is Biosynthesis of secondary metabolites - Aeromonas bestiarum.
KEGG pathway abes01110

[Modules complete in this genome]
- Valine/isoleucine biosynthesis, pyruvate => valine / 2-oxobutanoate => isoleucine (M00019)
- Cysteine biosynthesis, serine => cysteine (M00021)
- Shikimate pathway, phosphoenolpyruvate + erythrose-4P => chorismate (M00022)
- Tryptophan biosynthesis, chorismate => tryptophan (M00023)
- Phenylalanine biosynthesis, chorismate => phenylpyruvate => phenylalanine (M00024)
- Riboflavin biosynthesis, plants and bacteria, GTP => riboflavin/FMN/FAD (M00125)
- Histidine biosynthesis, PRPP => histidine (M00026)
- Glyoxylate cycle (M00012)
- Menaquinone biosynthesis, chorismate (+ polyprenyl-PP) => menaquinol (M00116)
- Ubiquinone biosynthesis, prokaryotes, chorismate (+ polyprenyl-PP) => ubiquinol (M00117)
- Threonine biosynthesis, aspartate => homoserine => threonine (M00018)
- Heme biosynthesis, plants and bacteria, glutamate => heme (M00121)
- Leucine biosynthesis, 2-oxoisovalerate => 2-oxoisocaproate (M00432)
- Siroheme biosynthesis, glutamyl-tRNA => siroheme (M00846)
- dTDP-L-Rha biosynthesis, Glc-1P => dTDP-L-Rha (M00793)
- Ubiquinone biosynthesis, O2-independent, prokaryotes, chorismate (+ polyprenyl-PP) => ubiquinol (M00989)

[Related pathways]
- Glycolysis / Gluconeogenesis; Citrate cycle (TCA cycle); Pentose phosphate pathway; Ascorbate and aldarate metabolism; Ubiquinone and other terpenoid-quinone biosynthesis; Arginine biosynthesis; Purine metabolism; Alanine, aspartate and glutamate metabolism; Glycine, serine and threonine metabolism; Monobactam biosynthesis; Cysteine and methionine metabolism; Valine, leucine and isoleucine degradation; Valine, leucine and isoleucine biosynthesis; Lysine biosynthesis; Carbapenem biosynthesis; Histidine metabolism; Tryptophan metabolism; Phenylalanine, tyrosine and tryptophan biosynthesis; Novobiocin biosynthesis; Cyanoamino acid metabolism; Starch and sucrose metabolism; Streptomycin biosynthesis; Polyketide sugar unit biosynthesis; Acarbose and validamycin biosynthesis; Glycerophospholipid metabolism; alpha-Linolenic acid metabolism; Glyoxylate and dicarboxylate metabolism; Butanoate metabolism; Riboflavin metabolism; Pantothenate and CoA biosynthesis; Porphyrin metabolism; Terpenoid backbone biosynthesis; Biosynthesis of various other secondary metabolites; Biosynthesis of various plant secondary metabolites; Biosynthesis of siderophore group nonribosomal peptides
